# Biosynthesis of secondary metabolites - Neophocaena asiaeorientalis asiaeorientalis (Yangtze finless porpoise) (part 2 of 3)
KEGG pathway nasi01110
Organism: Neophocaena asiaeorientalis asiaeorientalis (Yangtze finless porpoise) (Eukaryotes > Animals > Mammals > Artiodactyla)
Projected from a reference pathway through KEGG orthologs, so not all of it need apply to this organism.

## Further reactions
  Pyruvate <=> Acetyl-CoA. Pyruvate + CoA + NAD+ <=> Acetyl-CoA + CO2 + NADH + H+ (R00209, EC 1.2.1.104). Catalysed by pyruvate dehydrogenase E1 component subunit alpha: PDHA2 (112393810), PDHA1 (112394989); pyruvate dehydrogenase E1 component subunit beta: PDHB (112400505); dihydrolipoyl dehydrogenase: DLD; pyruvate dehydrogenase E2 component (dihydrolipoyllysine-residue acetyltransferase): DLAT (112405733).
  Oxaloacetate <=> Phosphoenolpyruvate. GTP + Oxaloacetate <=> GDP + Phosphoenolpyruvate + CO2 (R00431, EC 4.1.1.32). Catalysed by phosphoenolpyruvate carboxykinase (GTP): PCK1 (112403085), PCK2 (112405031).
  Oxaloacetate <=> Phosphoenolpyruvate. ITP + Oxaloacetate <=> IDP + Phosphoenolpyruvate + CO2 (R00726, EC 4.1.1.32). Catalysed by phosphoenolpyruvate carboxykinase (GTP): PCK1, PCK2.
  Sinapyl alcohol <=> Syringyl lignin (R03919, EC 1.11.1.7). Catalysed by peroxiredoxin 6: PRDX6 (112391614).
  3,4-Dihydroxy-L-phenylalanine <=> Dopamine. 3,4-Dihydroxy-L-phenylalanine <=> Dopamine + CO2 (R02080, EC 4.1.1.28). Catalysed by aromatic-L-amino-acid/L-tryptophan decarboxylase: DDC.
  Dopamine <=> 3,4-Dihydroxyphenylacetaldehyde. Dopamine + H2O + Oxygen <=> 3,4-Dihydroxyphenylacetaldehyde + Ammonia + Hydrogen peroxide (R04300, EC 1.4.3.21, 1.4.3.4). Catalysed by monoamine oxidase: MAOB (112392469), MAOA (112392470); primary-amine oxidase: AOC2 (112398831), 112398893.
  L-Tyrosine <=> 3-(4-Hydroxyphenyl)pyruvate. L-Tyrosine + H2O + Oxygen <=> 3-(4-Hydroxyphenyl)pyruvate + Ammonia + Hydrogen peroxide (R00729, EC 1.4.3.2). Catalysed by L-amino-acid oxidase: 112399533, IL4I1 (112415583).
  L-Tyrosine <=> 3,4-Dihydroxy-L-phenylalanine. L-Tyrosine + Oxygen <=> 3,4-Dihydroxy-L-phenylalanine + H2O (R00731, EC 1.14.18.1). Catalysed by tyrosinase: TYR (112410924).
  L-Tyrosine <=> 3-(4-Hydroxyphenyl)pyruvate. L-Tyrosine + 2-Oxoglutarate <=> 3-(4-Hydroxyphenyl)pyruvate + L-Glutamate (R00734, EC 2.6.1.1, 2.6.1.5). Catalysed by tyrosine aminotransferase: TAT; aspartate aminotransferase, cytoplasmic: GOT1, GOT1L1; aspartate aminotransferase, mitochondrial: GOT2.
  L-Tyrosine <=> Tyramine. L-Tyrosine <=> Tyramine + CO2 (R00736, EC 4.1.1.28). Catalysed by aromatic-L-amino-acid/L-tryptophan decarboxylase: DDC.
  Tyramine <=> Dopamine. Tyramine + Oxygen + NADH + H+ <=> Dopamine + NAD+ + H2O (R02383, EC 1.14.18.1). Catalysed by tyrosinase: TYR.
  L-Tyrosine <=> 3,4-Dihydroxy-L-phenylalanine. L-Tyrosine + Tetrahydrobiopterin + Oxygen <=> 3,4-Dihydroxy-L-phenylalanine + 4a-Hydroxytetrahydrobiopterin (R07212, EC 1.14.16.2). Catalysed by tyrosine 3-monooxygenase: TH (112402332).
  Coniferyl alcohol <=> Guaiacyl lignin (R02596, EC 1.11.1.7). Catalysed by peroxiredoxin 6: PRDX6.
  4-Coumaryl alcohol <=> p-Hydroxyphenyl lignin (R04007, EC 1.11.1.7). Catalysed by peroxiredoxin 6: PRDX6.
  Dimethylallyl diphosphate <=> tRNA containing 6-isopentenyladenosine. Dimethylallyl diphosphate + tRNA adenine <=> Diphosphate + tRNA containing 6-isopentenyladenosine (R01122, EC 2.5.1.75). Catalysed by tRNA dimethylallyltransferase: TRIT1 (112395528).
  Menaquinone <=> Menaquinol. Menaquinone + H+ + NADH <=> Menaquinol + NAD+ (R02964, EC 1.6.5.2). Catalysed by NAD(P)H dehydrogenase (quinone): NQO1 (112411795).
  Menaquinol <=> 2,3-Epoxymenaquinone. 2,3-Epoxymenaquinone + Gla protein + H2O <=> Menaquinol + Gla protein precursor + CO2 + Oxygen (R09991, EC 4.1.1.90). Catalysed by vitamin K-dependent gamma-carboxylase: GGCX (112398960).
  Menaquinone <=> 2,3-Epoxymenaquinone. 2,3-Epoxymenaquinone + Dithiothreitol <=> Menaquinone + Oxidized dithiothreitol + H2O (R09992, EC 1.17.4.4). Catalysed by vitamin-K-epoxide reductase (warfarin-sensitive): VKORC1L1 (112399250), VKORC1 (112399311).
  Phylloquinol <=> Phylloquinone. Phylloquinone + NADH + H+ <=> Phylloquinol + NAD+ (R03816, EC 1.6.5.2). Catalysed by NAD(P)H dehydrogenase (quinone): NQO1.
  Phylloquinone <=> Vitamin K1 epoxide. Phylloquinone + Oxidized dithiothreitol + H2O <=> Vitamin K1 epoxide + Dithiothreitol (R03511, EC 1.17.4.4). Catalysed by vitamin-K-epoxide reductase (warfarin-sensitive): VKORC1L1, VKORC1.
  Phylloquinol <=> Vitamin K1 epoxide. Gla protein + Vitamin K1 epoxide + H2O <=> Gla protein precursor + Phylloquinol + CO2 + Oxygen (R05144, EC 4.1.1.90). Catalysed by vitamin K-dependent gamma-carboxylase: GGCX.
  L-Histidine <=> Histamine. L-Histidine <=> Histamine + CO2 (R01167, EC 4.1.1.22). Catalysed by histidine decarboxylase: HDC (112411032).
  2-Oxoglutarate <=> Succinyl-CoA. 2-Oxoglutarate + CoA + NAD+ <=> Succinyl-CoA + CO2 + NADH + H+ (R08549, EC 1.2.1.105). Catalysed by 2-oxoglutarate dehydrogenase E1 component: OGDHL (112395718), OGDH (112399507); dihydrolipoyl dehydrogenase: DLD; 2-oxoglutarate dehydrogenase E2 component (dihydrolipoamide succinyltransferase): DLST (112394864).
  L-Glutamate <=> L-Glutamyl 5-phosphate. ATP + L-Glutamate <=> ADP + L-Glutamyl 5-phosphate (R00239, EC 2.7.2.11). Catalysed by delta-1-pyrroline-5-carboxylate synthetase: ALDH18A1 (112403289).
  L-Glutamate <=> N-Acetyl-L-glutamate. Acetyl-CoA + L-Glutamate <=> CoA + N-Acetyl-L-glutamate (R00259, EC 2.3.1.1). Catalysed by N-acetylglutamate synthase: NAGS (112410481).
  Uroporphyrinogen I <=> Coproporphyrinogen I. Uroporphyrinogen I <=> Coproporphyrinogen I + 4 CO2 (R04972, EC 4.1.1.37). Catalysed by uroporphyrinogen decarboxylase: UROD.
  Coproporphyrinogen III <=> Coproporphyrin III. Coproporphyrinogen III + 3 Oxygen <=> Coproporphyrin III + 3 Hydrogen peroxide (R04178, EC 1.3.3.15). Catalysed by protoporphyrinogen/coproporphyrinogen III oxidase: PPOX.
  Heme <=> Biliverdin. Heme + 3 [Reduced NADPH---hemoprotein reductase] + 3 Oxygen <=> Biliverdin + CO + Fe2+ + 3 [Oxidized NADPH---hemoprotein reductase] + 3 H2O (R00311, EC 1.14.14.18). Catalysed by heme oxygenase 1: HMOX1 (112398776); heme oxygenase 2: HMOX2 (112409563).
  Heme <=> Heme O. Heme + H2O + trans,trans-Farnesyl diphosphate <=> Heme O + Diphosphate (R07411, EC 2.5.1.141). Catalysed by heme o synthase: COX10 (112404542).
  Heme O <=> Heme A. Heme O + H2O + 2 Acceptor <=> Heme A + 2 Reduced acceptor (R07412, EC 1.17.99.9). Catalysed by heme a synthase: COX15 (112393001).
  3-Phospho-D-glycerate <=> 3-Phospho-D-glyceroyl phosphate. ATP + 3-Phospho-D-glycerate <=> ADP + 3-Phospho-D-glyceroyl phosphate (R01512, EC 2.7.2.3). Catalysed by phosphoglycerate kinase: PGK1 (112412364).
  3-Phospho-D-glycerate <=> 3-Phosphonooxypyruvate. 3-Phospho-D-glycerate + NAD+ <=> 3-Phosphonooxypyruvate + NADH + H+ (R01513, EC 1.1.1.95). Catalysed by D-3-phosphoglycerate dehydrogenase / 2-oxoglutarate reductase: PHGDH (112413023).
  L-Serine <=> Pyruvate. L-Serine <=> Pyruvate + Ammonia (R00220, EC 4.3.1.17, 4.3.1.19). Catalysed by L-serine/L-threonine ammonia-lyase: SDSL (112397249), SDS (112397327).
  L-Serine <=> O-Phospho-L-serine. O-Phospho-L-serine + H2O <=> L-Serine + Orthophosphate (R00582, EC 3.1.3.3). Catalysed by phosphoserine phosphatase: PSPH (112399443).
  O-Phospho-L-serine <=> 3-Phosphonooxypyruvate. O-Phospho-L-serine + 2-Oxoglutarate <=> 3-Phosphonooxypyruvate + L-Glutamate (R04173, EC 2.6.1.52). Catalysed by phosphoserine aminotransferase: 112395668.
  L-Serine <=> L-Cysteine. L-Serine + Hydrogen sulfide <=> L-Cysteine + H2O (R00891, EC 4.2.1.22). Catalysed by cystathionine beta-synthase: CBS (112408692).
  L-Serine <=> L-Cystathionine. L-Serine + L-Homocysteine <=> L-Cystathionine + H2O (R01290, EC 4.2.1.22). Catalysed by cystathionine beta-synthase: CBS.
  L-Cystathionine <=> L-Cysteine. L-Cystathionine + H2O <=> L-Cysteine + Ammonia + 2-Oxobutanoate (R01001, EC 4.4.1.1). Catalysed by cystathionine gamma-lyase: CTH (112392756).
  L-Cystathionine <=> L-Homocysteine. L-Cystathionine + H2O <=> L-Homocysteine + Ammonia + Pyruvate (R01286, EC 4.4.1.13). Catalysed by kynurenine---oxoglutarate transaminase / cysteine-S-conjugate beta-lyase / glutamine---phenylpyruvate transaminase: KYAT3 (112398859), KYAT1 (112411477).
  L-Homocysteine <=> L-Methionine. 5-Methyltetrahydrofolate + L-Homocysteine <=> Tetrahydrofolate + L-Methionine (R00946, EC 2.1.1.13). Catalysed by 5-methyltetrahydrofolate--homocysteine methyltransferase: MTR (112410743).
  2-Oxo-5-methylthiopentanoic acid <=> Homomethionine. 2-Oxo-5-methylthiopentanoic acid + L-Amino acid <=> Homomethionine + 2-Oxo acid (R08622, EC 2.6.1.-). Catalysed by branched-chain amino acid aminotransferase: BCAT1, BCAT2.
  L-Homocysteine <=> L-Methionine. Betaine + L-Homocysteine <=> N,N-Dimethylglycine + L-Methionine (R02821, EC 2.1.1.5). Catalysed by betaine-homocysteine S-methyltransferase: BHMT (112406757).
  L-Homocysteine <=> L-Methionine. S-Methyl-L-methionine + L-Homocysteine <=> 2 L-Methionine (R11063, EC 2.1.1.10). Catalysed by homocysteine S-methyltransferase: BHMT2 (112406750).
  D-Glycerate <=> 2-Phospho-D-glycerate. D-Glycerate + ATP <=> 2-Phospho-D-glycerate + ADP (R08572, EC 2.7.1.165). Catalysed by glycerate 2-kinase: GLYCTK (112400600).
  2-Phospho-D-glycerate <=> Phosphoenolpyruvate. 2-Phospho-D-glycerate <=> Phosphoenolpyruvate + H2O (R00658, EC 4.2.1.11). Catalysed by enolase 1/2/3: ENO2 (112391839), ENO3 (112394253), ENO1 (112402695); enolase 4: ENO4 (112406966).
  2-Phospho-D-glycerate <=> 3-Phospho-D-glycerate (R01518, EC 5.4.2.11). Catalysed by 2,3-bisphosphoglycerate-dependent phosphoglycerate mutase: PGAM1 (112392966), PGAM2 (112400986); bisphosphoglycerate/phosphoglycerate mutase: 112392791, BPGM (112394975).
  Ammonia <=> L-Glutamine. L-Glutamine + H2O <=> L-Glutamate + Ammonia (R00256, EC 3.5.1.2, 6.3.5.5). Catalysed by glutaminase: GLS (112392138), GLS2 (112394275); carbamoyl-phosphate synthase / aspartate carbamoyltransferase / dihydroorotase: CAD.
  L-Proline <=> (S)-1-Pyrroline-5-carboxylate. L-Proline + NAD+ <=> (S)-1-Pyrroline-5-carboxylate + NADH + H+ (R01248, EC 1.5.1.2). Catalysed by pyrroline-5-carboxylate reductase: PYCR3 (112397078), PYCR1 (112410337).
  L-Proline <=> (S)-1-Pyrroline-5-carboxylate. L-Proline + NADP+ <=> (S)-1-Pyrroline-5-carboxylate + NADPH + H+ (R01251, EC 1.5.1.2). Catalysed by pyrroline-5-carboxylate reductase: PYCR3, PYCR1.
  L-Proline <=> (S)-1-Pyrroline-5-carboxylate. L-Proline + Quinone <=> (S)-1-Pyrroline-5-carboxylate + Hydroquinone (R01253, EC 1.5.5.2). Catalysed by proline dehydrogenase: PRODH (112412177).
  ATP + Glycerol <=> ADP + sn-Glycerol 3-phosphate (R00847, EC 2.7.1.30). Catalysed by glycerol kinase: GK (112398341), GK2 (112405620).
  ATP + Glycerone <=> ADP + Glycerone phosphate (R01011, EC 2.7.1.29). Catalysed by triose/dihydroxyacetone kinase / FAD-AMP lyase (cyclizing): TKFC (112402093).
  ADP <=> ATP. ATP + H2O <=> ADP + Orthophosphate (R00086, EC 3.6.1.15, 3.6.1.5, 3.6.1.-). Catalysed by adenosinetriphosphatase: ENTPD2 (112411189); apyrase: ENTPD1 (112403285), ENTPD3 (112405625), ENTPD8 (112411509); nucleoside-triphosphatase: NTPCR (112395103).
  ATP + 1-Acylglycerol <=> ADP + 1-Acyl-sn-glycerol 3-phosphate (R02757, EC 2.7.1.94). Catalysed by acylglycerol kinase: AGK (112408451).
  Links 1-Acylglycerol and Glycerol. 1-Acylglycerol + H2O <=> Glycerol + Fatty acid (R01351, EC 3.1.1.23). Catalysed by acylglycerol lipase: MGLL (112412003); abhydrolase domain-containing protein 16A: ABHD16A (112395447).
  Links Glycerol and D-Glyceraldehyde. Glycerol + NAD+ <=> D-Glyceraldehyde + NADH + H+ (R01036, EC 1.1.1.21). Catalysed by aldehyde reductase: 112394976.
  Links D-Glyceraldehyde and D-Glycerate. D-Glyceraldehyde + NAD+ + H2O <=> D-Glycerate + NADH + H+ (R01752, EC 1.2.1.3). Catalysed by aldehyde dehydrogenase (NAD+): ALDH1B1, ALDH2, ALDH3A2; aldehyde dehydrogenase family 9 member A1: ALDH9A1; aldehyde dehydrogenase family 7 member A1: ALDH7A1.
  Links Glycerol and Triacylglycerol. Glycerol + Fatty acid <=> Triacylglycerol (R01350, EC 3.1.1.34). Catalysed by lipoprotein lipase: LPL (112404748).
  Links Triacylglycerol and 1,2-Diacyl-sn-glycerol. Triacylglycerol + H2O <=> 1,2-Diacyl-sn-glycerol + Fatty acid (R02250, EC 3.1.1.3). Catalysed by bile salt-stimulated lipase: CEL (112411426); patatin-like phospholipase domain-containing protein 3: PNPLA3 (112394721); pancreatic triacylglycerol lipase: PNLIP (112406947); pancreatic lipase-related protein 1: PNLIPRP1 (112406950); pancreatic lipase-related protein 2: 112406949; patatin-like phospholipase domain-containing protein 2: PNPLA2 (112402260); hepatic triacylglycerol lipase: LIPC (112410710); endothelial lipase: LIPG (112407476).
  1,2-Diacyl-sn-glycerol <=> Phosphatidate. Phosphatidate + H2O <=> 1,2-Diacyl-sn-glycerol + Orthophosphate (R02239, EC 3.1.3.4). Catalysed by phospholipid phosphatase: PLPP2 (112396380), PLPP3 (112407066), PLPP1 (112413393); phosphatidate phosphatase LPIN: LPIN1 (112394775), LPIN3 (112398557), LPIN2 (112409043); diacylglycerol diphosphate phosphatase / phosphatidate phosphatase: PLPP4 (112406954), PLPP5 (112413203).
  Phosphatidylserine <=> Phosphatidylethanolamine. Phosphatidylserine <=> Phosphatidylethanolamine + CO2 (R02055, EC 4.1.1.65). Catalysed by phosphatidylserine decarboxylase: PISD (112415147).
  Phosphatidylethanolamine <=> Phosphatidate. Phosphatidylethanolamine + H2O <=> Ethanolamine + Phosphatidate (R02051, EC 3.1.4.4). Catalysed by phospholipase D1/2: PLD1 (112392372), PLD2 (112394504); phospholipase D3/4: PLD4 (112409226), PLD3 (112415570).
  Phosphatidate <=> CDP-diacylglycerol. CTP + Phosphatidate <=> Diphosphate + CDP-diacylglycerol (R01799, EC 2.7.7.41). Catalysed by phosphatidate cytidylyltransferase: CDS1 (112412504), CDS2 (112412510).
  Phosphatidylcholine <=> Phosphatidate. Phosphatidylcholine + H2O <=> Phosphatidate + Choline (R01310, EC 3.1.4.4). Catalysed by phospholipase D1/2: PLD1, PLD2; phospholipase D3/4: PLD4, PLD3.
  Phosphatidate <=> 1-Acyl-sn-glycerol 3-phosphate. Phosphatidate + CoA <=> 1-Acyl-sn-glycerol 3-phosphate + Acyl-CoA (R02241, EC 2.3.1.51). Catalysed by lysophosphatidate acyltransferase: AGPAT1 (112395386), AGPAT2 (112411334); lysocardiolipin and lysophospholipid acyltransferase: LCLAT1 (112390557); lysophospholipid acyltransferase 1/2: MBOAT2 (112394796), MBOAT1 (112407452); lysophosphatidic acid acyltransferase / lysophosphatidylinositol acyltransferase: AGPAT4 (112401610), AGPAT3 (112408551); lysophosphatidiate acyltransferase: AGPAT5 (112415212).
  1,2-Diacyl-sn-glycerol <=> Phosphatidate. ATP + 1,2-Diacyl-sn-glycerol <=> ADP + Phosphatidate (R02240, EC 2.7.1.107). Catalysed by diacylglycerol kinase (ATP): DGKA (112394070), DGKI (112397454), DGKK (112399159), DGKQ (112399691), DGKZ (112402362), DGKD (112404677), DGKH (112406656), DGKE (112408057), DGKB (112414539), DGKG (112415031).
  Links Triacylglycerol and 1,2-Diacyl-sn-glycerol. Triacylglycerol + CoA <=> 1,2-Diacyl-sn-glycerol + Acyl-CoA (R02251, EC 2.3.1.20). Catalysed by diacylglycerol O-acyltransferase 1: DGAT1 (112397054); diacylglycerol O-acyltransferase 2: DGAT2 (112411114); 2-acylglycerol O-acyltransferase 3: MOGAT3 (112399881).
  Phosphatidylcholine <=> (9Z,12Z,15Z)-Octadecatrienoic acid. Phosphatidylcholine + H2O <=> 1-Acyl-sn-glycero-3-phosphocholine + (9Z,12Z,15Z)-Octadecatrienoic acid (R07859, EC 3.1.1.4). Catalysed by secretory phospholipase A2: PLA2G1B (112397346), PLA2G12A (112397666), PLA2G2E (112402737), PLA2G2D (112402738), PLA2G5 (112402739), PLA2G2C (112402804), PLA2G2F (112402805), PLA2G12B (112404948), PLA2G3 (112415183); phospholipase B1, membrane-associated: PLB1 (112412772); cytosolic phospholipase A2: 112391147, PLA2G4E (112391280), PLA2G4F (112391289), PLA2G4D (112391290), PLA2G4A (112403548); calcium-independent phospholipase A2: PLA2G6 (112410784); HRAS-like suppressor 3: 112401979.
  Phosphatidylcholine <=> (9Z,12Z,15Z)-Octadecatrienoic acid. Phosphatidylcholine + H2O <=> 2-Acyl-sn-glycero-3-phosphocholine + (9Z,12Z,15Z)-Octadecatrienoic acid (R07860, EC 3.1.1.32). Catalysed by HRAS-like suppressor 3: 112401979.
  Phosphatidylethanolamine <=> 1,2-Diacyl-sn-glycerol. Phosphatidylethanolamine + H2O <=> 1,2-Diacyl-sn-glycerol + Ethanolamine phosphate (R02052, EC 3.1.4.62). Catalysed by sphingomyelin synthase / ceramide phosphoethanolamine synthase / phosphatidylethanolamine phospholipase C: SGMS2 (112397674), SGMS1 (112399573).
  Phosphatidylethanolamine <=> Phosphatidyl-N-methylethanolamine. S-Adenosyl-L-methionine + Phosphatidylethanolamine <=> S-Adenosyl-L-homocysteine + Phosphatidyl-N-methylethanolamine (R02056, EC 2.1.1.17). Catalysed by phosphatidylethanolamine/phosphatidyl-N-methylethanolamine N-methyltransferase: PEMT (112404876).
  Phosphatidyl-N-methylethanolamine <=> Phosphatidyl-N-dimethylethanolamine. S-Adenosyl-L-methionine + Phosphatidyl-N-methylethanolamine <=> S-Adenosyl-L-homocysteine + Phosphatidyl-N-dimethylethanolamine (R03424, EC 2.1.1.71). Catalysed by phosphatidylethanolamine/phosphatidyl-N-methylethanolamine N-methyltransferase: PEMT.
  Phosphatidyl-N-dimethylethanolamine <=> Phosphatidylcholine. S-Adenosyl-L-methionine + Phosphatidyl-N-dimethylethanolamine <=> S-Adenosyl-L-homocysteine + Phosphatidylcholine (R01320, EC 2.1.1.71). Catalysed by phosphatidylethanolamine/phosphatidyl-N-methylethanolamine N-methyltransferase: PEMT.
  Phosphatidylethanolamine <=> 1,2-Diacyl-sn-glycerol. CDP-ethanolamine + 1,2-Diacyl-sn-glycerol <=> CMP + Phosphatidylethanolamine (R02057, EC 2.7.8.1). Catalysed by ethanolaminephosphotransferase: SELENOI (112412784); choline/ethanolamine phosphotransferase: CEPT1 (112396252).
  Phosphatidylserine <=> Phosphatidylethanolamine. Phosphatidylethanolamine + L-Serine <=> Phosphatidylserine + Ethanolamine (R07376, EC 2.7.8.29). Catalysed by phosphatidylserine synthase 2: PTDSS2 (112402190).
  ADP <=> ATP. ATP + NDP <=> ADP + Nucleoside triphosphate (R00331, EC 2.7.4.6). Catalysed by nucleoside-diphosphate kinase: NME7 (112398036), NME6 (112403792), NME2 (112403989), 112403992, NME4 (112409334); adenylate/nucleoside-diphosphate kinase: AK9 (112406830).
  L-Ornithine <=> L-Glutamate 5-semialdehyde. L-Ornithine + 2-Oxoglutarate <=> L-Glutamate 5-semialdehyde + L-Glutamate (R00667, EC 2.6.1.13). Catalysed by ornithine--oxo-acid transaminase: OAT (112403876).
  L-Glutamate 5-semialdehyde <=> L-Glutamyl 5-phosphate. L-Glutamate 5-semialdehyde + Orthophosphate + NADP+ <=> L-Glutamyl 5-phosphate + NADPH + H+ (R03313, EC 1.2.1.41). Catalysed by delta-1-pyrroline-5-carboxylate synthetase: ALDH18A1.
  L-Ornithine <=> Putrescine. L-Ornithine <=> Putrescine + CO2 (R00670, EC 4.1.1.17). Catalysed by ornithine decarboxylase: ODC1 (112394778), 112398301.
  N-Methylputrescine <=> 1-Methylpyrrolinium. N-Methylputrescine + Oxygen + H+ <=> 1-Methylpyrrolinium + Hydrogen peroxide + Ammonia (R04027, EC 1.4.3.21). Catalysed by primary-amine oxidase: AOC2, 112398893.
  S-Adenosylmethioninamine + Putrescine <=> Spermidine. S-Adenosylmethioninamine + Putrescine <=> 5'-Methylthioadenosine + Spermidine (R01920, EC 2.5.1.16). Catalysed by spermidine synthase: SRM (112402834), 112403219.
  sn-Glycerol 3-phosphate <=> Glycerone phosphate. sn-Glycerol 3-phosphate + NAD+ <=> Glycerone phosphate + NADH + H+ (R00842, EC 1.1.1.8). Catalysed by glycerol-3-phosphate dehydrogenase (NAD+): GPD1 (112394068), GPD1L (112398748), 112409154.
  sn-Glycerol 3-phosphate <=> Glycerone phosphate. sn-Glycerol 3-phosphate + FAD <=> Glycerone phosphate + FADH2 (R00848, EC 1.1.5.3). Catalysed by glycerol-3-phosphate dehydrogenase: GPD2 (112393608).
  sn-Glycerol 3-phosphate <=> 1-Acyl-sn-glycerol 3-phosphate. sn-Glycerol 3-phosphate + Acyl-CoA <=> 1-Acyl-sn-glycerol 3-phosphate + CoA (R00851, EC 2.3.1.15). Catalysed by glycerol-3-phosphate O-acyltransferase 1/2: GPAT2 (112398986), GPAM (112406944); glycerol-3-phosphate O-acyltransferase 3/4: GPAT3 (112406877), GPAT4 (112413243).
  4-Hydroxy-3-polyprenylbenzoate <=> 3,4-Dihydroxy-5-polyprenylbenzoate. 4-Hydroxy-3-polyprenylbenzoate + 2 Reduced [2Fe-2S] ferredoxin + Oxygen + 2 H+ <=> 3,4-Dihydroxy-5-polyprenylbenzoate + 2 Oxidized [2Fe-2S] ferredoxin + H2O (R08770, EC 1.14.15.45). Catalysed by 4-hydroxy-3-polyprenylbenzoate 5-hydroxylase / 2-methoxy-6-polyprenylphenol 4-hydroxylase: COQ6 (112394929).
  3,4-Dihydroxy-5-polyprenylbenzoate <=> 3-Methoxy-4-hydroxy-5-polyprenylbenzoate. 3,4-Dihydroxy-5-polyprenylbenzoate + S-Adenosyl-L-methionine <=> 3-Methoxy-4-hydroxy-5-polyprenylbenzoate + S-Adenosyl-L-homocysteine (R08771, EC 2.1.1.114). Catalysed by polyprenyldihydroxybenzoate methyltransferase / 3-demethylubiquinol 3-O-methyltransferase: COQ3 (112409317).
  3-Methoxy-4-hydroxy-5-polyprenylbenzoate <=> 2-Polyprenyl-6-methoxyphenol. 3-Methoxy-4-hydroxy-5-polyprenylbenzoate <=> 2-Polyprenyl-6-methoxyphenol + CO2 (R08772, EC 4.1.1.130). Catalysed by 4-hydroxy-3-methoxy-5-polyprenylbenzoate decarboxylase: COQ4 (112411290).
  2-Polyprenyl-6-methoxyphenol <=> 2-Polyprenyl-6-methoxy-1,4-benzoquinone. 2-Polyprenyl-6-methoxyphenol + Oxygen <=> 2-Polyprenyl-6-methoxy-1,4-benzoquinone + H2O (R08773, EC 1.14.13.-). Catalysed by 4-hydroxy-3-polyprenylbenzoate 5-hydroxylase / 2-methoxy-6-polyprenylphenol 4-hydroxylase: COQ6.
  2-Polyprenyl-6-methoxy-1,4-benzoquinone <=> 2-Polyprenyl-3-methyl-6-methoxy-1,4-benzoquinone. 2-Polyprenyl-6-methoxy-1,4-benzoquinone + S-Adenosyl-L-methionine <=> 2-Polyprenyl-3-methyl-6-methoxy-1,4-benzoquinone + S-Adenosyl-L-homocysteine (R08774). Catalysed by 2-methoxy-6-polyprenyl-1,4-benzoquinol methylase: COQ5.
  2-Polyprenyl-3-methyl-6-methoxy-1,4-benzoquinone <=> 2-Polyprenyl-3-methyl-5-hydroxy-6-methoxy-1,4-benzoquinone. 2-Polyprenyl-3-methyl-6-methoxy-1,4-benzoquinone + Reduced acceptor + Oxygen <=> 2-Polyprenyl-3-methyl-5-hydroxy-6-methoxy-1,4-benzoquinone + Acceptor + H2O (R08775, EC 1.14.13.-). Catalysed by 3-demethoxyubiquinol 3-hydroxylase: COQ7.
  2-Polyprenyl-3-methyl-5-hydroxy-6-methoxy-1,4-benzoquinone <=> Ubiquinone. 2-Polyprenyl-3-methyl-5-hydroxy-6-methoxy-1,4-benzoquinone + S-Adenosyl-L-methionine <=> Ubiquinone + S-Adenosyl-L-homocysteine (R08781, EC 2.1.1.64). Catalysed by polyprenyldihydroxybenzoate methyltransferase / 3-demethylubiquinol 3-O-methyltransferase: COQ3.
  2-Polyprenyl-3-methyl-6-methoxy-1,4-benzoquinone <=> 2-Polyprenyl-3-methyl-5-hydroxy-6-methoxy-1,4-benzoquinone. 2-Polyprenyl-3-methyl-6-methoxy-1,4-benzoquinone + NADH + Oxygen <=> 2-Polyprenyl-3-methyl-5-hydroxy-6-methoxy-1,4-benzoquinone + NAD+ + H2O (R13408, EC 1.14.13.253). Catalysed by 3-demethoxyubiquinone 3-hydroxylase (NADH): COQ7.
  D-Fructose 6-phosphate <=> D-Fructose 1,6-bisphosphate. ATP + D-Fructose 6-phosphate <=> ADP + D-Fructose 1,6-bisphosphate (R00756, EC 2.7.1.11). Catalysed by 6-phosphofructokinase 1: PFKM (112394271), PFKP (112405497), PFKL (112408582).
  D-Fructose 1,6-bisphosphate <=> Glycerone phosphate + D-Glyceraldehyde 3-phosphate (R01068, EC 4.1.2.13). Catalysed by fructose-bisphosphate aldolase, class I: ALDOB (112392616), ALDOC (112393570), ALDOA (112399399).
  D-Glyceraldehyde 3-phosphate <=> Glycerone phosphate (R01015, EC 5.3.1.1). Catalysed by triosephosphate isomerase (TIM): TPI1 (112391842).
  D-Glyceraldehyde 3-phosphate <=> 3-Phospho-D-glyceroyl phosphate. D-Glyceraldehyde 3-phosphate + Orthophosphate + NAD+ <=> 3-Phospho-D-glyceroyl phosphate + NADH + H+ (R01061, EC 1.2.1.12). Catalysed by glyceraldehyde 3-phosphate dehydrogenase (phosphorylating): GAPDH (112391848); glyceraldehyde-3-phosphate dehydrogenase (phosphorylating), spermatogenic: GAPDHS (112392386).
  D-Glyceraldehyde 3-phosphate + D-Fructose 6-phosphate <=> D-Erythrose 4-phosphate + D-Xylulose 5-phosphate. D-Fructose 6-phosphate + D-Glyceraldehyde 3-phosphate <=> D-Erythrose 4-phosphate + D-Xylulose 5-phosphate (R01067, EC 2.2.1.1). Catalysed by transketolase: TKTL2 (112393704), TKTL1 (112399130), TKT (112400538).
  D-Glyceraldehyde 3-phosphate + Sedoheptulose 7-phosphate <=> D-Xylulose 5-phosphate + D-Ribose 5-phosphate. Sedoheptulose 7-phosphate + D-Glyceraldehyde 3-phosphate <=> D-Ribose 5-phosphate + D-Xylulose 5-phosphate (R01641, EC 2.2.1.1). Catalysed by transketolase: TKTL2, TKTL1, TKT.
  D-Ribose 5-phosphate <=> 5-Phospho-alpha-D-ribose 1-diphosphate. ATP + D-Ribose 5-phosphate <=> AMP + 5-Phospho-alpha-D-ribose 1-diphosphate (R01049, EC 2.7.6.1). Catalysed by ribose-phosphate pyrophosphokinase: PRPS1 (112395084), PRPS1L1 (112395340), 112409743.
  D-Ribose 5-phosphate <=> D-Ribulose 5-phosphate (R01056, EC 5.3.1.6). Catalysed by ribose 5-phosphate isomerase A: RPIA (112398940).
  D-Glyceraldehyde 3-phosphate + Sedoheptulose 7-phosphate <=> D-Erythrose 4-phosphate + D-Fructose 6-phosphate. Sedoheptulose 7-phosphate + D-Glyceraldehyde 3-phosphate <=> D-Erythrose 4-phosphate + D-Fructose 6-phosphate (R08575, EC 2.2.1.2). Catalysed by transaldolase: TALDO1 (112402215).
  D-Fructose 6-phosphate <=> D-Fructose 1,6-bisphosphate. D-Fructose 1,6-bisphosphate + H2O <=> D-Fructose 6-phosphate + Orthophosphate (R00762, EC 3.1.3.11). Catalysed by fructose-1,6-bisphosphatase I: FBP1 (112405403), FBP2 (112405442).
  L-2-Aminoadipate <=> 2-Oxoadipate. L-2-Aminoadipate + 2-Oxoglutarate <=> 2-Oxoadipate + L-Glutamate (R01939, EC 2.6.1.39). Catalysed by kynurenine/2-aminoadipate aminotransferase: AADAT (112403180), 112403186.
  2-Oxoadipate <=> Glutaryl-CoA. 2-Oxoadipate + CoA + NAD+ <=> Glutaryl-CoA + CO2 + NADH + H+ (R01933, EC 1.2.1.-). Catalysed by dihydrolipoyl dehydrogenase: DLD; 2-oxoglutarate dehydrogenase E2 component (dihydrolipoamide succinyltransferase): DLST; 2-oxoadipate dehydrogenase E1 component: DHTKD1 (112392454).
